A KEGG organism pathway
Organism: Chanodichthys erythropterus (predatory carp) (Eukaryotes > Animals > Fishes > Cypriniformes)
Projected from a reference pathway through KEGG orthologs, so not all of it need apply to this organism.

Reaction sequence 1:
Step 1: beta-D-Glucose 6-phosphate => D-Glucono-1,5-lactone 6-phosphate. beta-D-Glucose 6-phosphate + NADP+ <=> D-Glucono-1,5-lactone 6-phosphate + NADPH + H+ (R02736, EC 1.1.1.363, 1.1.1.49). Catalysed by glucose-6-phosphate 1-dehydrogenase: g6pd (137009032); hexose-6-phosphate dehydrogenase: h6pd (137011198). Alternatively: beta-D-Glucose 6-phosphate + NAD+ <=> D-Glucono-1,5-lactone 6-phosphate + NADH + H+ (R10907, EC 1.1.1.363). Catalysed by glucose-6-phosphate 1-dehydrogenase: g6pd.
Step 2: D-Glucono-1,5-lactone 6-phosphate => 6-Phospho-D-gluconate. D-Glucono-1,5-lactone 6-phosphate + H2O <=> 6-Phospho-D-gluconate (R02035, EC 3.1.1.31). Catalysed by 6-phosphogluconolactonase: pgls (137013069); hexose-6-phosphate dehydrogenase: h6pd.
Step 3: 6-Phospho-D-gluconate => D-Ribulose 5-phosphate. 6-Phospho-D-gluconate + NADP+ <=> D-Ribulose 5-phosphate + CO2 + NADPH + H+ (R01528, EC 1.1.1.44). Catalysed by 6-phosphogluconate dehydrogenase: pgd (137009205). Alternatively: 6-Phospho-D-gluconate + NAD+ <=> D-Ribulose 5-phosphate + CO2 + NADH + H+ (R10221, EC 1.1.1.343). Catalysed by 6-phosphogluconate dehydrogenase: pgd.
Step 4: D-Ribulose 5-phosphate <=> D-Xylulose 5-phosphate (R01529, EC 5.1.3.1). Catalysed by ribulose-phosphate 3-epimerase: rpe (137035660).
Step 5: From the product of step 3: D-Ribulose 5-phosphate <=> D-Ribose 5-phosphate. D-Ribose 5-phosphate <=> D-Ribulose 5-phosphate (R01056, EC 5.3.1.6). Catalysed by ribose 5-phosphate isomerase A: rpia (137019949).
Step 6: D-Ribose 5-phosphate + D-Xylulose 5-phosphate <=> Sedoheptulose 7-phosphate + D-Glyceraldehyde 3-phosphate. Sedoheptulose 7-phosphate + D-Glyceraldehyde 3-phosphate <=> D-Ribose 5-phosphate + D-Xylulose 5-phosphate (R01641, EC 2.2.1.1). Catalysed by transketolase: tktb (137009130), tkta (137020990).
Step 7: Sedoheptulose 7-phosphate + D-Glyceraldehyde 3-phosphate <=> D-Erythrose 4-phosphate + D-Fructose 6-phosphate (R08575, EC 2.2.1.2). Catalysed by transaldolase: taldo1 (137023020).
Step 8: D-Erythrose 4-phosphate + D-Xylulose 5-phosphate <=> D-Fructose 6-phosphate + D-Glyceraldehyde 3-phosphate. D-Fructose 6-phosphate + D-Glyceraldehyde 3-phosphate <=> D-Erythrose 4-phosphate + D-Xylulose 5-phosphate (R01067, EC 2.2.1.1). Catalysed by transketolase: tktb, tkta.
Step 9: D-Fructose 6-phosphate <=> alpha-D-Glucose 6-phosphate. alpha-D-Glucose 6-phosphate <=> D-Fructose 6-phosphate (R13199, EC 5.3.1.9). Catalysed by glucose-6-phosphate isomerase: gpia (137014763), gpib (137022976).
Step 10: alpha-D-Glucose 6-phosphate <=> beta-D-Glucose 6-phosphate (R02739, EC 5.3.1.9). Catalysed by glucose-6-phosphate isomerase: gpia, gpib.

Reaction sequence 2:
Step 1: alpha-D-Glucose => alpha-D-Glucose 6-phosphate. ATP + alpha-D-Glucose <=> ADP + alpha-D-Glucose 6-phosphate (R01786, EC 2.7.1.1, 2.7.1.2). Catalysed by hexokinase: hkdc1 (137020512), hk1 (137020513), hk2 (137034924); glucokinase: gck (137026559). Alternatively: alpha-D-Glucose + ADP <=> alpha-D-Glucose 6-phosphate + AMP (R09085, EC 2.7.1.147). Catalysed by ADP-dependent glucokinase: adpgk2 (137006521), adpgk (137014715).
Step 2: alpha-D-Glucose 6-phosphate <=> D-Fructose 6-phosphate. Reaction R13199 (gpia, gpib), as in step 9 of reaction sequence 1.
Step 3: D-Fructose 6-phosphate => D-Fructose 1,6-bisphosphate. ATP + D-Fructose 6-phosphate <=> ADP + D-Fructose 1,6-bisphosphate (R00756, EC 2.7.1.11). Catalysed by 6-phosphofructokinase 1: pfkpb (137003122), pfkma (137008689), pfkmb (137011697), pfkpa (137014368), pfklb (137021333), pfkla (137036509).
Step 4: D-Fructose 1,6-bisphosphate <=> Glycerone phosphate + D-Glyceraldehyde 3-phosphate (R01068, EC 4.1.2.13). Catalysed by fructose-bisphosphate aldolase, class I: aldoca (137004623), aldoab (137008001), aldocb (137013131), aldob (137015542), aldoaa (137017754).
Step 5: Glycerone phosphate <=> D-Glyceraldehyde 3-phosphate. D-Glyceraldehyde 3-phosphate <=> Glycerone phosphate (R01015, EC 5.3.1.1). Catalysed by triosephosphate isomerase (TIM): tpi1a (137002109), tpi1b (137031939).
Step 6: D-Glyceraldehyde 3-phosphate <=> 3-Phospho-D-glyceroyl phosphate. D-Glyceraldehyde 3-phosphate + Orthophosphate + NAD+ <=> 3-Phospho-D-glyceroyl phosphate + NADH + H+ (R01061, EC 1.2.1.12). Catalysed by glyceraldehyde 3-phosphate dehydrogenase (phosphorylating): gapdh (137031095).
Step 7: 3-Phospho-D-glyceroyl phosphate <=> 3-Phospho-D-glycerate. ATP + 3-Phospho-D-glycerate <=> ADP + 3-Phospho-D-glyceroyl phosphate (R01512, EC 2.7.2.3). Catalysed by phosphoglycerate kinase: pgk1 (137012894).
Step 8: 3-Phospho-D-glycerate <=> 2-Phospho-D-glycerate. 2-Phospho-D-glycerate <=> 3-Phospho-D-glycerate (R01518, EC 5.4.2.11). Catalysed by 2,3-bisphosphoglycerate-dependent phosphoglycerate mutase: pgam2 (137012407), pgam1a (137020122), pgam1b (137032535).
Step 9: 2-Phospho-D-glycerate <=> Phosphoenolpyruvate. 2-Phospho-D-glycerate <=> Phosphoenolpyruvate + H2O (R00658, EC 4.2.1.11). Catalysed by enolase 1/2/3: eno2 (137002107), eno3 (137009174), eno1a (137009227), eno1b (137011662); enolase 4: eno4 (137006406).
Step 10: Phosphoenolpyruvate => Pyruvate. ATP + Pyruvate <=> ADP + Phosphoenolpyruvate (R00200, EC 2.7.1.40). Catalysed by pyruvate kinase: pklr (137002088), pkmb (137014706), pkma (137023491).

Reaction sequence 3:
Step 1: Acetyl-CoA + Oxaloacetate <=> Citrate. Citrate + CoA <=> Acetyl-CoA + H2O + Oxaloacetate (R00351, EC 2.3.3.1). Catalysed by citrate synthase: cs (137008948).
Step 2: Citrate => Isocitrate. Citrate <=> cis-Aconitate + H2O (R01325, EC 4.2.1.3). Catalysed by aconitate hydratase: aco2 (137007902), aco1 (137030037). Then: Isocitrate <=> cis-Aconitate + H2O (R01900, EC 4.2.1.3). Catalysed by aconitate hydratase: aco2, aco1. Alternatively: Citrate <=> Isocitrate (R01324, EC 4.2.1.3). Catalysed by aconitate hydratase: aco2, aco1.
Step 3: Isocitrate => 2-Oxoglutarate. Isocitrate + NADP+ <=> Oxalosuccinate + NADPH + H+ (R01899, EC 1.1.1.42). Catalysed by isocitrate dehydrogenase: idh2 (137023416), idh1 (137035989). Then: Oxalosuccinate <=> 2-Oxoglutarate + CO2 (R00268, EC 1.1.1.42). Catalysed by isocitrate dehydrogenase: idh2, idh1. Alternatively: Isocitrate + NADP+ <=> 2-Oxoglutarate + CO2 + NADPH + H+ (R00267, EC 1.1.1.42). Catalysed by isocitrate dehydrogenase: idh2, idh1. Alternatively: Isocitrate + NAD+ <=> 2-Oxoglutarate + CO2 + NADH + H+ (R00709, EC 1.1.1.41). Catalysed by isocitrate dehydrogenase (NAD+): 137008795, idh3g (137009680), idh3b (137012333), idh3a (137014622).
Step 4: 2-Oxoglutarate + Enzyme N6-(lipoyl)lysine => [Dihydrolipoyllysine-residue succinyltransferase] S-succinyldihydrolipoyllysine. 2-Oxoglutarate + Thiamin diphosphate <=> 3-Carboxy-1-hydroxypropyl-ThPP + CO2 (R00621, EC 1.2.4.2). Catalysed by 2-oxoglutarate dehydrogenase E1 component: ogdhl (137020088), ogdha (137027291), ogdhb (137028536). Then: 3-Carboxy-1-hydroxypropyl-ThPP + Enzyme N6-(lipoyl)lysine <=> [Dihydrolipoyllysine-residue succinyltransferase] S-succinyldihydrolipoyllysine + Thiamin diphosphate (R03316, EC 1.2.4.2). Catalysed by 2-oxoglutarate dehydrogenase E1 component: ogdhl, ogdha, ogdhb. Alternatively: 2-Oxoglutarate + Enzyme N6-(lipoyl)lysine <=> [Dihydrolipoyllysine-residue succinyltransferase] S-succinyldihydrolipoyllysine + CO2 (R01700, EC 1.2.4.2). Catalysed by 2-oxoglutarate dehydrogenase E1 component: ogdhl, ogdha, ogdhb.
Step 5: [Dihydrolipoyllysine-residue succinyltransferase] S-succinyldihydrolipoyllysine => Succinyl-CoA + Enzyme N6-(dihydrolipoyl)lysine. Succinyl-CoA + Enzyme N6-(dihydrolipoyl)lysine <=> CoA + [Dihydrolipoyllysine-residue succinyltransferase] S-succinyldihydrolipoyllysine (R02570, EC 2.3.1.61). Catalysed by 2-oxoglutarate dehydrogenase E2 component (dihydrolipoamide succinyltransferase): dlst (137006374).
Step 6: Enzyme N6-(dihydrolipoyl)lysine => Enzyme N6-(lipoyl)lysine. Enzyme N6-(dihydrolipoyl)lysine + NAD+ <=> Enzyme N6-(lipoyl)lysine + NADH + H+ (R07618, EC 1.8.1.4). Catalysed by dihydrolipoyl dehydrogenase: dldh (137015256).
Step 7: Succinyl-CoA <=> Succinate. GTP + Succinate + CoA <=> GDP + Orthophosphate + Succinyl-CoA (R00432, EC 6.2.1.4). Catalysed by succinyl-CoA synthetase alpha subunit: suclg1 (137033007); succinyl-CoA synthetase beta subunit: sucla2 (137010815), suclg2 (137021619). Alternatively: ITP + Succinate + CoA <=> IDP + Orthophosphate + Succinyl-CoA (R00727, EC 6.2.1.4). Catalysed by succinyl-CoA synthetase alpha subunit: suclg1; succinyl-CoA synthetase beta subunit: sucla2, suclg2.
Step 8: Succinate <=> Fumarate. Quinone + Succinate <=> Hydroquinone + Fumarate (R02164, EC 1.3.5.1). Catalysed by succinate dehydrogenase (ubiquinone) flavoprotein subunit: sdha (137037827); succinate dehydrogenase (ubiquinone) iron-sulfur subunit: 137009066, sdhb (137028425); succinate dehydrogenase (ubiquinone) cytochrome b560 subunit: sdhc (137002957); succinate dehydrogenase (ubiquinone) membrane anchor subunit: sdhdb (137004861), sdhda (137034019).
Step 9: Fumarate <=> (S)-Malate. (S)-Malate <=> Fumarate + H2O (R01082, EC 4.2.1.2). Catalysed by fumarate hydratase, class II: fh (137008221).
Step 10: (S)-Malate <=> Oxaloacetate. (S)-Malate + NAD+ <=> Oxaloacetate + NADH + H+ (R00342, EC 1.1.1.37). Catalysed by malate dehydrogenase: mdh1ab (137006442), mdh1aa (137032773); malate dehydrogenase: mdh2 (137029597).

Reaction sequence 4:
Step 1: Glycine + Lipoylprotein <=> [Protein]-S8-aminomethyldihydrolipoyllysine + CO2 (R03425, EC 1.4.4.2). Catalysed by glycine cleavage system P protein (glycine dehydrogenase): gldc (137033680).
Step 2: [Protein]-S8-aminomethyldihydrolipoyllysine + Tetrahydrofolate <=> Dihydrolipoylprotein + 5,10-Methylenetetrahydrofolate + Ammonia (R04125, EC 2.1.2.10). Catalysed by glycine cleavage system T protein (aminomethyltransferase): amt (137026522).
Step 3: Dihydrolipoylprotein => Lipoylprotein. Dihydrolipoylprotein + NAD+ <=> Lipoylprotein + NADH + H+ (R03815, EC 1.8.1.4). Catalysed by dihydrolipoyl dehydrogenase: dldh.
Step 4: From the substrate of step 2: Glycine + Tetrahydrofolate => Ammonia + 5,10-Methylenetetrahydrofolate. Glycine + Tetrahydrofolate + NAD+ <=> 5,10-Methylenetetrahydrofolate + Ammonia + CO2 + NADH + H+ (R01221, EC 1.4.1.27). Catalysed by glycine cleavage system P protein (glycine dehydrogenase): gldc; dihydrolipoyl dehydrogenase: dldh; glycine cleavage system T protein (aminomethyltransferase): amt; glycine cleavage system H protein: gcsha (137022726), gcshb (137030896).

Reaction sequence 5:
Step 1: 3-Phospho-D-glycerate => 3-Phosphonooxypyruvate. 3-Phospho-D-glycerate + NAD+ <=> 3-Phosphonooxypyruvate + NADH + H+ (R01513, EC 1.1.1.95). Catalysed by D-3-phosphoglycerate dehydrogenase / 2-oxoglutarate reductase: phgdh (137036053).
Step 2: 3-Phosphonooxypyruvate => O-Phospho-L-serine. O-Phospho-L-serine + 2-Oxoglutarate <=> 3-Phosphonooxypyruvate + L-Glutamate (R04173, EC 2.6.1.52). Catalysed by phosphoserine aminotransferase: psat1 (137034059).
Step 3: O-Phospho-L-serine => L-Serine. O-Phospho-L-serine + H2O <=> L-Serine + Orthophosphate (R00582, EC 3.1.3.3). Catalysed by phosphoserine phosphatase: psph (137005473).

Reaction sequence 6:
Step 1: Propanoyl-CoA => (S)-Methylmalonyl-CoA. ATP + Propanoyl-CoA + HCO3- <=> ADP + Orthophosphate + (S)-Methylmalonyl-CoA (R01859, EC 6.4.1.3). Catalysed by propionyl-CoA carboxylase alpha subunit: pcca (137031661); propionyl-CoA carboxylase beta subunit: pccb (137002451).
Step 2: (S)-Methylmalonyl-CoA => (R)-Methylmalonyl-CoA. (R)-Methylmalonyl-CoA <=> (S)-Methylmalonyl-CoA (R02765, EC 5.1.99.1). Catalysed by methylmalonyl-CoA/ethylmalonyl-CoA epimerase: mcee (137030474).
Step 3: (R)-Methylmalonyl-CoA <=> Succinyl-CoA (R00833, EC 5.4.99.2). Catalysed by methylmalonyl-CoA mutase: mmut (137018546).

Reaction sequence 7 (genes listed for only part of it):
Step 1: CO2 + D-Ribulose 1,5-bisphosphate => 3-Phospho-D-glycerate. Reaction R00024. No gene is listed for this step.
Step 2: 3-Phospho-D-glycerate <=> 3-Phospho-D-glyceroyl phosphate. Reaction R01512 (pgk1), as in step 7 of reaction sequence 2.
Step 3: 3-Phospho-D-glyceroyl phosphate <=> D-Glyceraldehyde 3-phosphate. Reaction R01061 (gapdh), as in step 6 of reaction sequence 2.
Step 4: D-Glyceraldehyde 3-phosphate <=> Glycerone phosphate. Reaction R01015 (tpi1a, tpi1b), as in step 5 of reaction sequence 2.
Step 5: D-Glyceraldehyde 3-phosphate + Glycerone phosphate <=> D-Fructose 1,6-bisphosphate. Reaction R01068 (aldoca, aldoab, aldocb, aldob, aldoaa), as in step 4 of reaction sequence 2.
Step 6: D-Fructose 1,6-bisphosphate => D-Fructose 6-phosphate. D-Fructose 1,6-bisphosphate + H2O <=> D-Fructose 6-phosphate + Orthophosphate (R00762, EC 3.1.3.11). Catalysed by fructose-1,6-bisphosphatase I: fbp1b (137033697), fbp1a (137033822), fbp2 (137035074).
Step 7: D-Fructose 6-phosphate + D-Glyceraldehyde 3-phosphate <=> D-Erythrose 4-phosphate + D-Xylulose 5-phosphate. Reaction R01067 (tktb, tkta), as in step 8 of reaction sequence 1.
Step 8: D-Erythrose 4-phosphate + Glycerone phosphate => Sedoheptulose 1,7-bisphosphate. Sedoheptulose 1,7-bisphosphate <=> Glycerone phosphate + D-Erythrose 4-phosphate (R01829, EC 4.1.2.13). Catalysed by fructose-bisphosphate aldolase, class I: aldoca, aldoab, aldocb, aldob, aldoaa.
Step 9: From the product of step 7: D-Erythrose 4-phosphate + D-Fructose 6-phosphate <=> Sedoheptulose 7-phosphate + D-Glyceraldehyde 3-phosphate. Reaction R08575 (taldo1), as in step 7 of reaction sequence 1.
Step 10: From the product of step 8: Sedoheptulose 1,7-bisphosphate => Sedoheptulose 7-phosphate. Reaction R01845. No gene is listed for this step.
Step 11: Sedoheptulose 7-phosphate + D-Glyceraldehyde 3-phosphate <=> D-Ribose 5-phosphate + D-Xylulose 5-phosphate. Reaction R01641 (tktb, tkta), as in step 6 of reaction sequence 1.
Step 12: D-Ribose 5-phosphate <=> D-Ribulose 5-phosphate. Reaction R01056 (rpia), as in step 5 of reaction sequence 1.
Step 13: From the product of step 11: D-Xylulose 5-phosphate <=> D-Ribulose 5-phosphate. Reaction R01529 (rpe), as in step 4 of reaction sequence 1.
Step 14: D-Ribulose 5-phosphate => D-Ribulose 1,5-bisphosphate. Reaction R01523. No gene is listed for this step.

Reaction sequence 8 (genes listed for only part of it):
Step 1: D-Ribulose 1,5-bisphosphate => 2-Phosphoglycolate + 3-Phospho-D-glycerate. Reaction R03140. No gene is listed for this step.
Step 2: 2-Phosphoglycolate => Glycolate. 2-Phosphoglycolate + H2O <=> Glycolate + Orthophosphate (R01334, EC 3.1.3.18). Catalysed by phosphoglycolate phosphatase: pgp (137008020).
Step 3: Glycolate + Oxygen <=> Glyoxylate + Hydrogen peroxide (R00475, EC 1.1.3.15). Catalysed by (S)-2-hydroxy-acid oxidase: hao2 (137036013).
Step 4: Hydrogen peroxide => Oxygen. 2 Hydrogen peroxide <=> Oxygen + 2 H2O (R00009, EC 1.11.1.6). Catalysed by catalase: cat (137014905).
Step 5: From the product of step 3: Glyoxylate + L-Glutamate => 2-Oxoglutarate + Glycine. Glycine + 2-Oxoglutarate <=> Glyoxylate + L-Glutamate (R00372, EC 2.6.1.44). Catalysed by alanine-glyoxylate transaminase / (R)-3-amino-2-methylpropionate-pyruvate transaminase: agxt2 (137012527); alanine-glyoxylate transaminase / serine-glyoxylate transaminase / serine-pyruvate transaminase: agxtb (137002484), agxta (137011538).
* Alternative to step 5: Glyoxylate => Glycine. L-Alanine + Glyoxylate <=> Pyruvate + Glycine (R00369, EC 2.6.1.44). Catalysed by alanine-glyoxylate transaminase / (R)-3-amino-2-methylpropionate-pyruvate transaminase: agxt2; alanine-glyoxylate transaminase / serine-glyoxylate transaminase / serine-pyruvate transaminase: agxtb, agxta.
Step 6: Glycine => L-Serine. 5,10-Methylenetetrahydrofolate + Glycine + H2O <=> Tetrahydrofolate + L-Serine (R00945, EC 2.1.2.1). Catalysed by glycine hydroxymethyltransferase: shmt2 (137010743), shmt1 (137012504).
Step 7: L-Serine + Glyoxylate <=> Hydroxypyruvate + Glycine (R00588, EC 2.6.1.45). Catalysed by alanine-glyoxylate transaminase / serine-glyoxylate transaminase / serine-pyruvate transaminase: agxtb, agxta.
Step 8: Hydroxypyruvate => D-Glycerate. Reaction R01388 or R01392. No gene is listed for this step.
Step 9: D-Glycerate => 3-Phospho-D-glycerate. Reaction R01514. No gene is listed for this step.
Step 10: From the product of step 7: Glycine => Ammonia. Reaction R01221 (gldc, dldh, amt, gcsha, gcshb), as in step 4 of reaction sequence 4.

Reaction sequence 9 (genes listed for only part of it):
Step 1: Propanoyl-CoA => Propenoyl-CoA. Electron-transferring flavoprotein + Propanoyl-CoA <=> Reduced electron-transferring flavoprotein + Propenoyl-CoA (R04432, EC 1.3.8.1). Catalysed by butyryl-CoA dehydrogenase: acads (137029432). Alternatively: Propanoyl-CoA + Oxygen <=> Propenoyl-CoA + Hydrogen peroxide (R12356, EC 1.3.3.6). Catalysed by acyl-CoA oxidase: acox1 (137011014), acox3 (137031164).
Step 2: Propenoyl-CoA => 3-Hydroxypropionyl-CoA. 3-Hydroxypropionyl-CoA <=> Propenoyl-CoA + H2O (R03045, EC 4.2.1.17). Catalysed by enoyl-CoA hydratase: echs1 (137020057).
Step 3: 3-Hydroxypropionyl-CoA => 3-Hydroxypropanoate. 3-Hydroxypropanoate + CoA <=> 3-Hydroxypropionyl-CoA + H2O (R03158, EC 3.1.2.4). Catalysed by 3-hydroxyisobutyryl-CoA hydrolase: hibch (137035388).
Step 4: 3-Hydroxypropanoate => 3-Oxopropanoate. Reaction R01608. No gene is listed for this step.
Step 5: 3-Oxopropanoate => Acetyl-CoA. 3-Oxopropanoate + CoA + NAD+ <=> Acetyl-CoA + CO2 + NADH + H+ (R00705, EC 1.2.1.18, 1.2.1.27). Catalysed by malonate-semialdehyde dehydrogenase (acetylating) / methylmalonate-semialdehyde dehydrogenase: aldh6a1 (137006827). Alternatively: 3-Oxopropanoate + CoA + NADP+ <=> Acetyl-CoA + CO2 + NADPH + H+ (R00706, EC 1.2.1.18). Catalysed by malonate-semialdehyde dehydrogenase (acetylating) / methylmalonate-semialdehyde dehydrogenase: aldh6a1.

Reaction sequence 10 (genes listed for only part of it):
Step 1: Phosphoenolpyruvate => Oxaloacetate. Reaction R00345. No gene is listed for this step.
Step 2: Oxaloacetate <=> L-Aspartate. L-Aspartate + 2-Oxoglutarate <=> Oxaloacetate + L-Glutamate (R00355, EC 2.6.1.1). Catalysed by aspartate aminotransferase, cytoplasmic: got1 (137020857), got1l1 (137027271); aspartate aminotransferase, mitochondrial: got2a (137023382), got2b (137031190).
Step 3: L-Aspartate <=> Oxaloacetate. Reaction R00355 (got1, got1l1, got2a, got2b), as in step 2 of reaction sequence 10.
Step 4: Oxaloacetate <=> (S)-Malate. Reaction R00342 (mdh1ab, mdh1aa, mdh2), as in step 10 of reaction sequence 3.
Step 5: (S)-Malate <=> Pyruvate. (S)-Malate + NAD+ <=> Pyruvate + CO2 + NADH + H+ (R00214, EC 1.1.1.38). Catalysed by malate dehydrogenase (oxaloacetate-decarboxylating): me2 (137033845).
Step 6: Pyruvate <=> L-Alanine. L-Alanine + 2-Oxoglutarate <=> Pyruvate + L-Glutamate (R00258, EC 2.6.1.2). Catalysed by alanine transaminase: 137002498, gpt (137002584), si:ch211-217a12.1 (137007844), gptl (137019249), gpt2 (137031261).
Step 7: L-Alanine <=> Pyruvate. Reaction R00258 (137002498, gpt, si:ch211-217a12.1, gptl, gpt2), as in step 6 of reaction sequence 10.
Step 8: Pyruvate => Phosphoenolpyruvate. Reaction R00206. No gene is listed for this step.

Further reactions:
* Crotonoyl-CoA <=> (S)-3-Hydroxybutanoyl-CoA. (S)-3-Hydroxybutanoyl-CoA <=> Crotonoyl-CoA + H2O (R03026, EC 4.2.1.17). Catalysed by enoyl-CoA hydratase: echs1.
* Acetoacetyl-CoA <=> Acetyl-CoA. 2 Acetyl-CoA <=> CoA + Acetoacetyl-CoA (R00238, EC 2.3.1.9). Catalysed by acetyl-CoA C-acetyltransferase: acat2 (137018437), acat1 (137028612).
* (2S)-Ethylmalonyl-CoA <=> (2R)-Ethylmalonyl-CoA (R09979, EC 5.1.99.1). Catalysed by methylmalonyl-CoA/ethylmalonyl-CoA epimerase: mcee.
* Pyruvate => Oxaloacetate. ATP + Pyruvate + HCO3- <=> ADP + Orthophosphate + Oxaloacetate (R00344, EC 6.4.1.1). Catalysed by pyruvate carboxylase: pcxa (137012335), pcxb (137031158).
* D-Glycerate => 2-Phospho-D-glycerate. D-Glycerate + ATP <=> 2-Phospho-D-glycerate + ADP (R08572, EC 2.7.1.165). Catalysed by glycerate 2-kinase: glyctk (137011349).
* Acetate => Acetyl-CoA. ATP + Acetate + CoA <=> AMP + Diphosphate + Acetyl-CoA (R00235, EC 6.2.1.1). Catalysed by acetyl-CoA synthetase: acss2l (137002837), acss1 (137007156), acss2 (137008731).
* Glycerone => Glycerone phosphate. ATP + Glycerone <=> ADP + Glycerone phosphate (R01011, EC 2.7.1.29). Catalysed by triose/dihydroxyacetone kinase / FAD-AMP lyase (cyclizing): tkfc (137031082).
* (S)-Malate <=> Pyruvate + CO2. (S)-Malate + NADP+ <=> Pyruvate + CO2 + NADPH + H+ (R00216, EC 1.1.1.40). Catalysed by malate dehydrogenase (oxaloacetate-decarboxylating)(NADP+): me1 (137033767), me3 (137035499).
* D-Ribose 5-phosphate <=> 5-Phospho-alpha-D-ribose 1-diphosphate. ATP + D-Ribose 5-phosphate <=> AMP + 5-Phospho-alpha-D-ribose 1-diphosphate (R01049, EC 2.7.6.1). Catalysed by ribose-phosphate pyrophosphokinase: prps1b (137023952), prps1a (137033931).
* 2-Oxoglutarate <=> L-Glutamate. L-Glutamate + NADP+ + H2O <=> 2-Oxoglutarate + Ammonia + NADPH + H+ (R00248, EC 1.4.1.3). Catalysed by glutamate dehydrogenase (NAD(P)+): glud1b (137007403), glud1a (137020505).
* Pyruvate => Acetyl-CoA. Pyruvate + CoA + NAD+ <=> Acetyl-CoA + CO2 + NADH + H+ (R00209, EC 1.2.1.104). Catalysed by pyruvate dehydrogenase E1 component subunit alpha: pdha1b (137014098), pdha1a (137034795); pyruvate dehydrogenase E1 component subunit beta: pdhb (137029243); dihydrolipoyl dehydrogenase: dldh; pyruvate dehydrogenase E2 component (dihydrolipoyllysine-residue acetyltransferase): dlat (137012159).
* Butanoyl-CoA => Crotonoyl-CoA. Butanoyl-CoA + FAD <=> FADH2 + Crotonoyl-CoA (R01175, EC 1.3.3.6, 1.3.8.1). Catalysed by acyl-CoA oxidase: acox1, acox3; butyryl-CoA dehydrogenase: acads.
* 2-Oxoglutarate => Succinyl-CoA. 2-Oxoglutarate + CoA + NAD+ <=> Succinyl-CoA + CO2 + NADH + H+ (R08549, EC 1.2.1.105). Catalysed by 2-oxoglutarate dehydrogenase E1 component: ogdhl, ogdha, ogdhb; dihydrolipoyl dehydrogenase: dldh; 2-oxoglutarate dehydrogenase E2 component (dihydrolipoamide succinyltransferase): dlst.
* alpha-D-Glucose 6-phosphate <=> beta-D-Fructose 6-phosphate (R02740, EC 5.3.1.9). Catalysed by glucose-6-phosphate isomerase: gpia, gpib.
* L-Serine => Ammonia + Pyruvate. L-Serine <=> Pyruvate + Ammonia (R00220, EC 4.3.1.17, 4.3.1.19). Catalysed by threonine dehydratase: 137020329; L-serine/L-threonine ammonia-lyase: sdsl (137006625).
* Ammonia => Carbamoyl phosphate. 2 ATP + Ammonia + CO2 + H2O <=> 2 ADP + Orthophosphate + Carbamoyl phosphate (R00149, EC 6.3.4.16). Catalysed by carbamoyl-phosphate synthase (ammonia): cps1 (137035481).
* Formaldehyde => Formate. S-Formylglutathione + H2O <=> Formate + Glutathione (R00527, EC 3.1.2.12). Catalysed by S-formylglutathione hydrolase: esd (137036050).
* Formaldehyde => Formate. S-(Hydroxymethyl)glutathione + NAD+ <=> S-Formylglutathione + NADH + H+ (R06983, EC 1.1.1.284). Catalysed by S-(hydroxymethyl)glutathione dehydrogenase / alcohol dehydrogenase: adh5l (137014965), zgc:77938 (137015033), adh5 (137017130), adh8b (137020355), 137020356.
* D-Glucono-1,5-lactone => D-Gluconic acid. D-Glucono-1,5-lactone + H2O <=> D-Gluconic acid (R01519, EC 3.1.1.17). Catalysed by gluconolactonase: rgn (137011372).

This pathway is Carbon metabolism - Chanodichthys erythropterus (predatory carp).
KEGG pathway cery01200
Class: Pathway map

Carbon metabolism is the most basic aspect of life. This map presents an overall view of central carbon metabolism, where the number of carbons is shown for each compound denoted by a circle, excluding a cofactor (CoA, CoM, THF, or THMPT) that is replaced by an asterisk. The map contains carbon utilization pathways of glycolysis (map00010), pentose phosphate pathway (map00030), and citrate cycle (map00020), and six known carbon fixation pathways (map00710 and map00720) as well as some pathways of methane metabolism (map00680). The six carbon fixation pathways are: (1) reductive pentose phosphate cycle (Calvin cycle) in plants and cyanobacteria that perform oxygenic photosynthesis, (2) reductive citrate cycle in photosynthetic green sulfur bacteria and some chemolithoautotrophs, (3) 3-hydroxypropionate bi-cycle in photosynthetic green nonsulfur bacteria, two variants of 4-hydroxybutyrate pathways in Crenarchaeota called (4) hydroxypropionate-hydroxybutyrate cycle and (5) dicarboxylate-hydroxybutyrate cycle, and (6) reductive acetyl-CoA pathway in methanogenic bacteria.

Modules complete in this genome:
* Serine biosynthesis, glycerate-3P => serine (M00020)
* Citrate cycle, first carbon oxidation, oxaloacetate => 2-oxoglutarate (M00010)
* Citrate cycle, second carbon oxidation, 2-oxoglutarate => oxaloacetate (M00011)
* Glycolysis, core module involving three-carbon compounds (M00002)
* Pentose phosphate pathway (Pentose phosphate cycle) (M00004)
* PRPP biosynthesis, ribose-5P => PRPP (M00005)
* Pentose phosphate pathway, oxidative phase, glucose-6P => ribulose-5P (M00006)
* Glycolysis (Embden-Meyerhof pathway), glucose => pyruvate (M00001)
* Pentose phosphate pathway, non-oxidative phase, fructose-6P => ribose-5P (M00007)
* Citrate cycle (TCA cycle, Krebs cycle) (M00009)
* Propanoyl-CoA metabolism, propanoyl-CoA => succinyl-CoA (M00741)
* Glycine cleavage system (M00621)
* Pyruvate oxidation, pyruvate => acetyl-CoA (M00307)
